Path2Models BMID000000141047: Tropane, piperidine and pyridine alkaloid biosynthesis
Organism: Bifidobacterium bifidum (strain PRL2010)
4 reactions and 9 genes.
The model assigns no subsystems; reactions are grouped by the KEGG pathway of their KEGG reaction, so a group may be only a fragment of its pathway. Arrows are two-way because the pipeline did not curate directions.

reaction | equation | compartment | EC | gene rule | PMID
L-Phenylalanine:2-oxoglutarate aminotransferase | 2-oxoglutarate + L-phenylalanine ⇌ keto-phenylpyruvate + L-glutamate | intracellular | 2.6.1.1, 2.6.1.24, 2.6.1.42, 2.6.1.5, 2.6.1.57, 2.6.1.58, 2.6.1.60, 2.6.1.7, 2.6.1.9 | BBPR_0525 or BBPR_0291 or MetaCyc_GHBC_248_MONOMER or MetaCyc_GHBC_284_MONOMER or MetaCyc_GHBC_429_MONOMER or MetaCyc_GHBC_651_MONOMER or MetaCyc_GHBC_808_MONOMER or MetaCyc_GHBC_1619_MONOMER | -
L-phenylalanine:pyruvate aminotransferase | pyruvate + L-phenylalanine ⇌ keto-phenylpyruvate + L-alanine zwitterion | intracellular | 2.6.1.58 | BBPR_0291 or BBPR_0525 | -
L-lysine carboxy-lyase (cadaverine-forming) | H(+) + L-lysinium(1+) ⇌ CO(2) + cadaverine | intracellular | 4.1.1.18 | MetaCyc_GHBC_1179_MONOMER | -
(S)-2-Amino-6-oxohexanoate hydro-lyase (spontaneous) | H(+) + H2O + L-1-piperideine-6-carboxylate ⇌ allysine zwitterion | intracellular | 1.4.1.18 | - | -